39778.224 (emmamglass/PATHGENN): Ascorbate and aldarate metabolism
Organism: Veillonella dispar
3 reactions and 5 genes.
The model file names no subsystems; reactions are grouped by the subsystem or pathway that their identifiers have in BiGG, VMH, KEGG or MetaCyc, so a group may be only a fragment of its pathway.
Gene identifiers with a prefix, such as vdn:NCTC11831_01493, appear to be sequence matches in KEGG and can belong to other species.

- Glucurone + 2 H2O + NAD <=> D-Glucarate + NADH + 3 H+ in the cytosol. D-Glucuronolactone:NAD+ oxidoreductase (EC 1.2.1.3), encoded by vdn:NCTC11831_01493.
- L-Ascorbate + Protein N-pros-phosphohistidine <=> L-Ascorbate 6-phosphate + Protein histidine in the cytosol. rxn07486 (EC 2.7.1.69), encoded by vdn:NCTC11831_00476 or vdn:NCTC11831_00478 or vdn:NCTC11831_00477.
- H2O + L-Ascorbate 6-phosphate <=> 3-keto-L-gulonate-6-phosphate in the cytosol. L-ascorbate 6-phosphate lactonase (EC 3.1.1.-), encoded by pib:BBD41_20635.

Genes: vdn:NCTC11831_01493, vdn:NCTC11831_00476, vdn:NCTC11831_00478, vdn:NCTC11831_00477, pib:BBD41_20635